heme b biosynthesis II (anaerobic) in Citrobacter youngae
Subsystem of Citrobacter_youngae_Metacyc (JunGeng/Microbiota-D3), a genome-scale metabolic model of Citrobacter youngae. It holds 4 reactions and 7 genes.

1. uroporphyrinogen-III decarboxylase;uroporphyrinogen decarboxylase;uroporphyrinogen III decarboxylase, EC 4.1.1.37
   4 H+ + uroporphyrinogen-III => 4 CO2 + coproporphyrinogen III  (system)
   Genes: hemE [WP_057064651.1]

2. coproporphyrinogen dehydrogenase;coproporphyrinogen III dehydrogenase, EC 1.3.98.3
   coproporphyrinogen III + 2 S-Adenosyl-L-methionine => 2 CO2 + 2 5'-deoxyadenosine + 2 L-methionine + protoporphyrinogen IX  (system)
   Genes: WP_032937402.1 or WP_124022005.1

3. protoporphyrinogen dehydrogenase, EC 1.3.5.3
   3 Menaquinones + protoporphyrinogen IX => 3 MQH2 + protoporphyrin IX  (system)
   Genes: WP_005133225.1

4. protoporphyrin ferrochelatase;deferrochelatase, EC 4.99.1.1
   ferroheme b + 2 H+ <=> Fe2+ + protoporphyrin IX  (system)
   Genes: WP_003838547.1 or WP_048212075.1 or WP_124021519.1